HOT1A3_Union_nogap_model_SEED_model (wosnat/HOT1A3-model): Alanine, aspartate and glutamate metabolism
Organism: an organism or community that the file does not name
25 reactions and 42 genes.
The model file names no subsystems; reactions are grouped by the subsystem or pathway that their identifiers have in BiGG, VMH, KEGG or MetaCyc, so a group may be only a fragment of its pathway.

reaction | equation | compartment | EC | gene rule | PMID
Succinate-semialdehyde:NADP+ oxidoreductase | H2O + NADP + 4-Oxobutanoate -> NADPH + Succinate + 2 H+ | cytosol_0 | 1.2.1.16, 1.2.1.79 | ACZ81_RS19350 or ACZ81_RS18260 | -
N-Acetyl-L-aspartate amidohydrolase | H2O + N-Acetyl-L-aspartate <-> Acetate + L-Aspartate | cytosol_0 | 3.5.1.15 | ACZ81_RS14715 | -
L-Aspartic acid:oxygen oxidoreductase (deaminating) | H2O + O2 + L-Aspartate -> NH3 + H2O2 + Oxaloacetate | cytosol_0 | 1.4.3.16, 1.4.3.2 | ACZ81_RS13140 | -
L-Aspartate:2-oxoglutarate aminotransferase | 2-Oxoglutarate + L-Aspartate <-> L-Glutamate + Oxaloacetate | cytosol_0 | 2.6.1.1 | ACZ81_RS10510 or ACZ81_RS11065 or ACZ81_RS11380 | -
L-Alanine:2-oxoglutarate aminotransferase | 2-Oxoglutarate + L-Alanine <-> Pyruvate + L-Glutamate | cytosol_0 | 2.6.1.2 | ACZ81_RS11240 or ACZ81_RS11380 | -
L-Alanine:glyoxylate aminotransferase | L-Alanine + Glyoxalate <-> Pyruvate + Glycine | cytosol_0 | 2.6.1.44 | ACZ81_RS07885 or ACZ81_RS10180 | -
L-Alanine:NAD+ oxidoreductase (deaminating) | H2O + NAD + L-Alanine <-> NADH + NH3 + Pyruvate + H+ | cytosol_0 | 1.4.1.1 | ACZ81_RS10630 | -
L glutamine D fructose 6 phosphate isomerase deaminating | L-Glutamine + D-fructose-6-phosphate <-> L-Glutamate + D-Glucosamine phosphate | cytosol_0 | 2.6.1.16 | ACZ81_RS14485 or ACZ81_RS18845 | -
S 1 pyrroline 5 carboxylate NAD plus oxidoreductase | 2 H2O + NAD + 1-Pyrroline-5-carboxylate <-> NADH + L-Glutamate + H+ | cytosol_0 | 1.5.1.12 | ACZ81_RS18260 or ACZ81_RS02780 | -
L-Glutamate:NAD+ oxidoreductase (deaminating) | H2O + NAD + L-Glutamate <-> NADH + NH3 + 2-Oxoglutarate + H+ | cytosol_0 | 1.4.1.2, 1.4.1.3, 1.4.1.4 | ACZ81_RS10250 or ACZ81_RS09420 | -
L-Glutamate:NADP+ oxidoreductase (deaminating) | H2O + NADP + L-Glutamate <-> NADPH + NH3 + 2-Oxoglutarate + H+ | cytosol_0 | 1.4.1.3, 1.4.1.4 | ACZ81_RS09420 or ACZ81_RS15345 or ACZ81_RS20180 or ACZ81_RS15340 | -
L-Glutamate:NADP+ oxidoreductase (transaminating) | NADP + 2 L-Glutamate <-> NADPH + 2-Oxoglutarate + L-Glutamine + H+ | cytosol_0 | 1.4.1.13 | ACZ81_RS08205 or ACZ81_RS15720 or ACZ81_RS15340 or ACZ81_RS15345 or ACZ81_RS04105 | -
L-aspartate:L-glutamine amido-ligase (AMP-forming) | H2O + ATP + L-Aspartate + L-Glutamine -> PPi + AMP + L-Glutamate + 2 H+ + L-Asparagine | cytosol_0 | 6.3.5.4 | ACZ81_RS06050 or ACZ81_RS13800 | -
L-Glutamate:ammonia ligase (ADP-forming) | ATP + NH3 + L-Glutamate -> ADP + Phosphate + L-Glutamine + H+ | cytosol_0 | 6.3.1.2 | ACZ81_RS15550 | -
L-Glutamine amidohydrolase | H2O + L-Glutamine -> NH3 + L-Glutamate | cytosol_0 | 3.5.1.2, 3.5.1.38, 6.3.5.4 | ACZ81_RS04580 or ACZ81_RS10125 or ACZ81_RS07090 or ACZ81_RS01915 or ACZ81_RS06050 or ACZ81_RS09275 or ACZ81_RS13800 or ACZ81_RS12725 or ACZ81_RS15340 or ACZ81_RS06910 or ACZ81_RS13670 or ACZ81_RS13425 or ACZ81_RS12735 or ACZ81_RS07085 or ACZ81_RS06915 | -
L glutamate 1 carboxy lyase 4 aminobutanoate forming | L-Glutamate + H+ -> CO2 + GABA | cytosol_0 | 4.1.1.15 | ACZ81_RS17835 | -
S 1 pyrroline 5 carboxylate NADP plus oxidoreductase | 2 H2O + NADP + 1-Pyrroline-5-carboxylate <-> NADPH + L-Glutamate + H+ | cytosol_0 | 1.5.1.12 | ACZ81_RS02780 | -
L glutamine D fructose 6 phosphate isomerase deaminating | L-Glutamine + 6-O-phosphonato-beta-D-fructofuranose <-> L-Glutamate + D-Glucosamine phosphate | cytosol_0 | 2.6.1.16 | ACZ81_RS18845 or ACZ81_RS14485 | -
L-Asparagine amidohydrolase | H2O + L-Asparagine -> NH3 + L-Aspartate | cytosol_0 | 3.5.1.1, 3.5.1.38 | ACZ81_RS09275 or ACZ81_RS08315 | -
L-Aspartate:ammonia ligase (AMP-forming) | ATP + NH3 + L-Aspartate -> PPi + AMP + 2 H+ + L-Asparagine | cytosol_0 | 6.3.1.1, 6.3.5.4 | ACZ81_RS13800 or ACZ81_RS06050 | -
aspartate racemase | L-Aspartate <-> D-Aspartate | cytosol_0 | 5.1.1.13 | ACZ81_RS19495 | -
L-Citrulline:L-aspartate ligase (AMP-forming) | ATP + L-Aspartate + Citrulline -> PPi + AMP + 2 H+ + L-Argininosuccinate | cytosol_0 | 6.3.4.5 | ACZ81_RS02045 | -
2 Nomega L argininosuccinate arginine lyase fumarate forming | L-Argininosuccinate <-> L-Arginine + Fumarate | cytosol_0 | 4.3.2.1 | ACZ81_RS02040 | -
Succinate-semialdehyde:NAD+ oxidoreductase | H2O + NAD + 4-Oxobutanoate -> NADH + Succinate + 2 H+ | cytosol_0 | 1.2.1.16, 1.2.1.24 | ACZ81_RS19350 | -
Carbon dioxide ammonia ligase ADP forming carbamate phosphorylating | H2O + 2 ATP + CO2 + NH3 -> 2 ADP + Phosphate + 3 H+ + Carbamoylphosphate | cytosol_0 | 6.3.4.16, 6.3.4.16- | ACZ81_RS04580 | -